Galactose metabolism in Homo sapiens
Subsystem of blankName (saracardoso/Metabolic_Models), a genome-scale metabolic model of Homo sapiens. It holds 21 reactions and 29 genes.

1. MAR04130, EC 2.7.1.6
   ATP + galactose → ADP + alpha-D-galactose-1-phosphate + H+  (cytosol)
   Genes: GALK1 or GALK2

2. MAR04131, EC 2.7.7.12
   glucose-1-phosphate + UDP-galactose ⇌ alpha-D-galactose-1-phosphate + UDP-glucose  (cytosol)
   Genes: GALT

3. MAR08767, EC 2.7.7.12
   alpha-D-galactose-1-phosphate + H+ + UTP → PPi + UDP-galactose  (cytosol)
   Genes: GALT

4. MAR04128, EC 5.1.3.2
   UDP-galactose ⇌ UDP-glucose  (cytosol)
   Genes: GALE
   Evidence: PMID 191453, 845161

5. MAR04132, EC 2.7.7.12
   galactose-1-phosphate + UDP-glucose → glucose-1-phosphate + UDP-galactose  (cytosol)
   Genes: GALT
   Evidence: PMID 10993714

6. MAR03944, EC 2.7.7.9
   glucose-1-phosphate + H+ + UTP → PPi + UDP-glucose  (cytosol)
   Genes: UGP2
   Evidence: PMID 223665, 4433565, 4436332, 6318818, 6320876, 8612650

7. MAR04303, EC 3.2.1.10, 3.2.1.20, 3.2.1.48
   H2O + sucrose → fructose + glucose  (extracellular)
   Genes: SI or GAA or GANC or MGAM
   Evidence: PMID 12055199

8. MAR04832, EC 3.2.1.23
   3-keto-beta-D-galactose + glucose → 3-ketolactose + H2O  (extracellular)
   Genes: LCT and GLB1L and GLB1 and TMPPE
   Evidence: PMID 3109378 Closed in the default model.

9. MAR04831, EC 1.1.99.13
   lactose + NAD+ ⇌ 3-ketolactose + H+ + NADH  (extracellular)

10. MAR04414, EC 2.7.1.6
   ATP + galactose → ADP + galactose-1-phosphate + H+  (cytosol)
   Genes: GALK1 or GALK2 or FAM227B
   Evidence: PMID 8908517

11. MAR04415, EC 3.2.1.23, 3.2.1.108
   H2O + lactose → galactose + glucose  (extracellular)
   Genes: LCT and GLB1L and GLB1 and TMPPE
   Evidence: PMID 6786877 Closed in the default model.

12. MAR04416, EC 3.2.1.22, 3.2.1.23
   galactosylglycerol + H2O → galactose + glycerol  (extracellular)
   Genes: GLA or GLB1 or RPL36A
   Evidence: PMID 3569296 Closed in the default model.

13. MAR07674, EC 2.4.1.22
   glucose + UDP-galactose → H+ + lactose + UDP  (Golgi apparatus)
   Genes: B4GALT1 or B4GALT2 or LALBA Closed in the default model.

14. MAR08761, EC 2.7.1.3
   ATP + D-tagatose → ADP + D-tagatose-6-phosphate + H+  (cytosol)
   Genes: KHK Closed in the default model.

15. MAR04775, EC 2.7.1.11
   D-tagatose-6-phosphate + ITP → H+ + IDP + tagatose-1,6-bisphosphate  (cytosol)
   Genes: PFKP or PFKL or PFKM
   Evidence: PMID 131802, 1810251 Closed in the default model.

16. MAR04774, EC 2.7.1.11
   CDP + H+ + tagatose-1,6-bisphosphate → CTP + D-tagatose-6-phosphate  (cytosol)
   Genes: PFKP or PFKL or PFKM
   Evidence: PMID 131802, 1810251, 193556, 2987258, 6091737 Closed in the default model.

17. MAR08762, EC 4.1.2.13
   D-tagatose-6-phosphate → DHAP + glyceraldehyde  (cytosol)
   Genes: ALDOC or ALDOB or ALDOA or LOC112694756 Closed in the default model.

18. MAR08764, EC 3.2.1.108
   H2O + lactose → galactose + glucose  (lysosome)
   Genes: LCT Closed in the default model.

19. MAR08766, EC 1.1.1.21
   galactose + H+ + NADPH ⇌ galactitol + NADP+  (cytosol)
   Genes: AKR1B1 or AKR1B10

20. Ketohexokinase (D-Tagatose) (MAR01472), EC 2.7.1.3
   ATP + D-tagatose → ADP + H+ + D-Tagatose 1-Phosphate  (cytosol)
   Genes: KHK
   Evidence: PMID 2996495, 6284103, 6298387 Closed in the default model.

21. D-Tagatose 1-Phosphate D-Glyceraldehyde-3-Phosphate-Lyase (MAR01038), EC 4.1.2.13
   D-Tagatose 1-Phosphate → DHAP + glyceraldehyde  (cytosol)
   Genes: ALDOB
   Evidence: PMID 2996495, 6284103, 6298387 Closed in the default model.

Genes: UGP2, GALE, GALK1, GALK2, GALT, SI, GAA, GANC, MGAM, FAM227B, LCT, GLB1L, GLB1, TMPPE, GLA, RPL36A, PFKP, PFKL, PFKM, B4GALT1, B4GALT2, LALBA, KHK, ALDOC, ALDOB, ALDOA, LOC112694756, AKR1B1, AKR1B10